Aromatic Acid Breakdown in an organism or community that the file does not name
Subsystem of SRR9220605.asm1 (Gibbons-Lab/2021_microbiome_course_data), a genome-scale metabolic model of an organism or community that the file does not name. It holds 4 reactions and 8 genes.
The model file names no subsystems; reactions are grouped by the subsystem or pathway that their identifiers have in BiGG, VMH, KEGG or MetaCyc, so a group may be only a fragment of its pathway.

reaction | equation | compartment | EC | gene rule | PMID
3HOXPACt2pp: HPA permease | 3 Hydroxyphenylacetic acid C8H8O3 [periplasm] + H+ [periplasm] → 3 Hydroxyphenylacetic acid C8H8O3 [cytosol] + H+ [cytosol] | several | - | k141_237_65 | -
3HPAOX: HPA monooxygenase | 3 Hydroxyphenylacetic acid C8H8O3 + H+ + NADH + O2 → 3-4-Dihydroxyphenylacetate + H2O + NAD+ | cytosol | 1.14.13.3, 1.14.14.9 | k141_237_67 and k141_237_68 | -
OPETDC: OPET decarboxylase | 5-Carboxy-2-oxohept-3-enedioate + H+ → 2-Hydroxyhepta-2-4-dienedioate + CO2 | cytosol | - | k141_237_59 | -
PACt1: Phenylacetic acid transport via outer membrane porin | Phenylacetic acid [extracellular space] ⇌ Phenylacetic acid [periplasm] | several | - | k141_132_18 or k141_325_36 or k141_388_57 or k141_53_212 | -